Fatty Acid Degradation in Corynebacterium glutamicum
Subsystem of Corynebacterium glutamicum (jmcamza/biotech-strains-gems), a genome-scale metabolic model of Corynebacterium glutamicum. It holds 4 reactions and 3 genes.
The model file names no subsystems; reactions are grouped by the subsystem or pathway that their identifiers have in BiGG, VMH, KEGG or MetaCyc, so a group may be only a fragment of its pathway.

1. Acyl-CoA dehydrogenase (butanoyl-CoA) (ACOAD1), EC 1.3.99.2
   Crotonoyl-CoA + H+ + NADH -> Butanoyl-CoA + NAD+  (cytosol)
   Genes: WP_038583335.1

2. Acyl-CoA dehydrogenase (hexanoyl-CoA) (ACOAD2), EC 1.3.1.44
   H+ + Trans-Hex-2-enoyl-CoA + NADH -> Hexanoyl-CoA (n-C6:0CoA) + NAD+  (cytosol)
   Genes: WP_038583335.1

3. Fatty acid  CoA ligase  tetradecanoate (FACOAL140)
   ATP + CoA + Tetradecanoate (n-C14:0) -> AMP + Diphosphate + Tetradecanoyl-CoA (n-C14:0CoA)  (cytosol)
   Genes: WP_038582223.1 or WP_038582534.1

4. Fatty acid  CoA ligase  octadecanoate (FACOAL180_2), EC 6.2.1.3
   ATP + CoA + Octadecanoate (n-C18:0) -> AMP + Diphosphate + Stearyl CoA n C180CoA  (cytosol)
   Genes: WP_038582223.1 or WP_038582534.1

Genes: WP_038583335.1, WP_038582223.1, WP_038582534.1